Cardiolipin Biosynthesis CL(i-16:0/i-16:0/i-17:0/a-21:0) (PW467561)

Organism: Homo sapiens
Category: Metabolic

Reactions among these elements
1. Dihydroxyacetone phosphate + NADH => Glycerol 3-phosphate + NAD; enzyme: Glycerol-3-phosphate dehydrogenase [NAD(+)], cytoplasmic (GPD1)

Proteins
Glycerol-3-phosphate dehydrogenase [NAD(+)], cytoplasmic (GPD1, P21695); 1-Acyl-sn-glycerol-3-phosphate acyltransferase epsilon (AGPAT5, Q9NUQ2); Phosphatidate cytidylyltransferase 2 (CDS2, O95674); CDP-diacylglycerol--glycerol-3-phosphate 3-phosphatidyltransferase, mitochondrial (PGS1, Q32NB8); Phosphatidylglycerophosphatase and protein-tyrosine phosphatase 1 (PTPMT1, Q8WUK0); Cardiolipin synthase (CRLS1, Q9UJA2); Glycerol-3-phosphate acyltransferase

Genes in the diagram
GPAM

Metabolites
CDP-DG(i-16:0/i-16:0); CDP-DG(i-17:0/a-21:0); Coenzyme A; Cytidine monophosphate; Cytidine triphosphate; Dihydroxyacetone phosphate; Glycerol 3-phosphate; Hydrogen Ion; Isohexadecanoyl-CoA; NAD; NADH; PG(16:0/16:0); Phosphate; Pyrophosphate; Water

Summary
Cardiolipin (CL) is an important component of the inner mitochondrial membrane where it constitutes about 20% of the total lipid composition. It is essential for the optimal function of numerous enzymes that are involved in mitochondrial energy metabolism (Wikipedia). Cardiolipin biosynthesis occurs mainly in the mitochondria, but there also exists an alternative synthesis route for CDP-diacylglycerol that takes place in the endoplasmic reticulum. This second route may supplement this pathway. All membrane-localized enzymes are coloured dark green in the image. First, dihydroxyacetone phosphate (or glycerone phosphate) from glycolysis is used by the cytosolic enzyme glycerol-3-phosphate dehydrogenase [NAD(+)] to synthesize sn-glycerol 3-phosphate. Second, the mitochondrial outer membrane enzyme glycerol-3-phosphate acyltransferase esterifies an acyl-group to the sn-1 position of sn-glycerol 3-phosphate to form 1-acyl-sn-glycerol 3-phosphate (lysophosphatidic acid or LPA). Third, the enzyme 1-acyl-sn-glycerol-3-phosphate acyltransferase converts LPA into phosphatidic acid (PA or 1,2-diacyl-sn-glycerol 3-phosphate) by esterifying an acyl-group to the sn-2 position of the glycerol backbone. PA is then transferred to the inner mitochondrial membrane to continue cardiolipin synthesis. Fourth, magnesium-dependent phosphatidate cytidylyltransferase catalyzes the conversion of PA into CDP-diacylglycerol. Fifth, CDP-diacylglycerol--glycerol-3-phosphate 3-phosphatidyltransferase synthesizes phosphatidylglycerophosphate (PGP). Sixth, phosphatidylglycerophosphatase and protein-tyrosine phosphatase dephosphorylates PGP to form phosphatidylglycerol (PG). Last, cardiolipin synthase catalyzes the synthesis of cardiolipin by transferring a phosphatidyl group from a second CDP-diacylglycerol to PG. It requires a divalent metal cation cofactor.

References
PMID 16678169, PMID 21173190, PMID 22409430, PMID 18238778, PMID 16460752